Pathway: Propanoate metabolism - Listeria monocytogenes WSLC1001 (serotype 1/2a)
KEGG pathway lmow00640
Organism: Listeria monocytogenes WSLC1001 (serotype 1/2a) (Prokaryotes > Bacteria > Bacilli > Listeria)
The steps and any description are KEGG's general ones. This genome's genes are matched to them by orthology.
Class: Metabolism > Carbohydrate metabolism

## Reactions
- 3-Oxopropanoate => Acetyl-CoA. 3-Oxopropanoate + CoA + NAD+ <=> Acetyl-CoA + CO2 + NADH + H+ (R00705, EC 1.2.1.18, 1.2.1.27). Catalysed by malonate-semialdehyde dehydrogenase (acetylating) / methylmalonate-semialdehyde dehydrogenase: AX10_10480.
- 3-Oxopropanoate => Acetyl-CoA. 3-Oxopropanoate + CoA + NADP+ <=> Acetyl-CoA + CO2 + NADPH + H+ (R00706, EC 1.2.1.18). Catalysed by malonate-semialdehyde dehydrogenase (acetylating) / methylmalonate-semialdehyde dehydrogenase: AX10_10480.
- Oxaloacetate + Propanoyl-CoA <=> 2-Methylcitrate. 2-Methylcitrate + CoA <=> Propanoyl-CoA + Oxaloacetate + H2O (R00931, EC 2.3.3.5). Catalysed by 2-methylcitrate synthase: AX10_01920.
- Propanoyl-CoA <=> Propionyladenylate. Propionyladenylate + CoA <=> AMP + Propanoyl-CoA (R00926, EC 6.2.1.1). Catalysed by acetyl-CoA synthetase: AX10_07775.
- Propionyladenylate <=> Propanoate. ATP + Propanoate <=> Diphosphate + Propionyladenylate (R01354, EC 6.2.1.1). Catalysed by acetyl-CoA synthetase: AX10_07775.
- Propanoyl phosphate <=> Propanoyl-CoA. Propanoyl-CoA + Orthophosphate <=> Propanoyl phosphate + CoA (R00921, EC 2.3.1.222, 2.3.1.8). Catalysed by phosphate acetyltransferase: eutD (AX10_04770); phosphate propanoyltransferase: AX10_14305.
- 2-Oxobutanoate <=> Propanoyl-CoA. 2-Oxobutanoate + CoA <=> Propanoyl-CoA + Formate (R06987, EC 2.3.1.54). Catalysed by formate C-acetyltransferase: AX10_01110, AX10_03825.
- Thiamin diphosphate + 2-Oxobutanoate => 2-(alpha-Hydroxypropyl)thiamine diphosphate. 2-Oxobutanoate + Thiamin diphosphate <=> 2-(alpha-Hydroxypropyl)thiamine diphosphate + CO2 (R10996, EC 1.2.4.4). Catalysed by 2-oxoisovalerate dehydrogenase E1 component subunit alpha: AX10_00935; 2-oxoisovalerate dehydrogenase E1 component subunit beta: AX10_00940.
- 2-(alpha-Hydroxypropyl)thiamine diphosphate + Enzyme N6-(lipoyl)lysine <=> Enzyme N6-(S-propyldihydrolipoyl)lysine + Thiamin diphosphate (R10997, EC 1.2.4.4). Catalysed by 2-oxoisovalerate dehydrogenase E1 component subunit alpha: AX10_00935; 2-oxoisovalerate dehydrogenase E1 component subunit beta: AX10_00940.
- Enzyme N6-(S-propyldihydrolipoyl)lysine => Enzyme N6-(dihydrolipoyl)lysine + Propanoyl-CoA. Propanoyl-CoA + Enzyme N6-(dihydrolipoyl)lysine <=> CoA + Enzyme N6-(S-propyldihydrolipoyl)lysine (R10998, EC 2.3.1.168). Catalysed by 2-oxoisovalerate dehydrogenase E2 component (dihydrolipoyl transacylase): AX10_00945.
- Enzyme N6-(dihydrolipoyl)lysine => Enzyme N6-(lipoyl)lysine. Enzyme N6-(dihydrolipoyl)lysine + NAD+ <=> Enzyme N6-(lipoyl)lysine + NADH + H+ (R07618, EC 1.8.1.4). Catalysed by dihydrolipoyl dehydrogenase: AX10_00930, AX10_13850.
- Propanoate <=> Propanoyl-CoA. Acetyl-CoA + Propanoate <=> Acetate + Propanoyl-CoA (R00928, EC 2.8.3.1). Catalysed by propionate CoA-transferase: AX10_05155.
- Propanoate <=> Propanoyl phosphate. ATP + Propanoate <=> ADP + Propanoyl phosphate (R01353, EC 2.7.2.1). Catalysed by acetate kinase: AX10_01990, AX10_14345.
- Propenoyl-CoA => Propanoyl-CoA. Propanoyl-CoA + NADP+ <=> Propenoyl-CoA + NADPH + H+ (R00919, EC 1.3.1.-). Catalysed by acrylyl-CoA reductase (NADPH): AX10_12405.
- Acetyl-CoA => Malonyl-CoA. ATP + Acetyl-CoA + HCO3- <=> ADP + Orthophosphate + Malonyl-CoA (R00742, EC 6.4.1.2). Catalysed by acetyl-CoA carboxylase, biotin carboxylase subunit: AX10_00860; acetyl-CoA carboxylase carboxyl transferase subunit alpha: AX10_01945; acetyl-CoA carboxylase carboxyl transferase subunit beta: AX10_01950; acetyl-CoA carboxylase biotin carboxyl carrier protein: AX10_00855.
- (S)-Methylmalonate semialdehyde => Propanoyl-CoA. (S)-Methylmalonate semialdehyde + CoA + NAD+ <=> Propanoyl-CoA + CO2 + NADH + H+ (R00935, EC 1.2.1.27). Catalysed by malonate-semialdehyde dehydrogenase (acetylating) / methylmalonate-semialdehyde dehydrogenase: AX10_10480.
- 2-Hydroxybutanoic acid <=> 2-Oxobutanoate. 2-Hydroxybutanoic acid + NAD+ <=> 2-Oxobutanoate + NADH + H+ (R01000, EC 1.1.1.27). Catalysed by L-lactate dehydrogenase: AX10_02430, ldh (AX10_09505), AX10_01750.
- Glycerone phosphate => Methylglyoxal. Glycerone phosphate <=> Methylglyoxal + Orthophosphate (R01016, EC 4.2.3.3). Catalysed by methylglyoxal synthase: AX10_03770.
- Methylglyoxal => Hydroxyacetone. Methylglyoxal + NADPH + H+ <=> Hydroxyacetone + NADP+ (R02528, EC 1.1.1.-). Catalysed by NADP-dependent alcohol dehydrogenase: AX10_11290.
- (S)-Lactaldehyde <=> Methylglyoxal. (S)-Lactaldehyde + NADP+ <=> Methylglyoxal + NADPH + H+ (R02260, EC 1.1.1.283). Catalysed by methylglyoxal/glyoxal reductase: AX10_12655.
- Propane-1,2-diol => Propanal. Propane-1,2-diol <=> Propanal + H2O (R02376, EC 4.2.1.28). Catalysed by propanediol dehydratase large subunit: pduC (AX10_14270); propanediol dehydratase medium subunit: pduD (AX10_14275); propanediol dehydratase small subunit: pduE (AX10_14280).
- Propanal => Propane-1-ol. Propane-1-ol + NAD+ <=> Propanal + NADH + H+ (R02377, EC 1.1.1.202). Catalysed by 1-propanol dehydrogenase: AX10_14335.
- Propanal => Propanoyl-CoA. Propanal + NAD+ + CoA <=> Propanoyl-CoA + NADH + H+ (R09097, EC 1.2.1.87). Catalysed by propionaldehyde dehydrogenase: AX10_14330.
- (S)-Lactate <=> Lactoyl-CoA. Lactoyl-CoA + Propanoate <=> (S)-Lactate + Propanoyl-CoA (R01449, EC 2.8.3.1). Catalysed by propionate CoA-transferase: AX10_05155.

## Compounds on the reference map, across all species
Acetyl-CoA; Succinate; Thiamin diphosphate; Malonyl-CoA; Succinyl-CoA; beta-Alanine; Propanoyl-CoA; 2-Oxobutanoate; Glycerone phosphate; Propanoate; (S)-Lactate; 3-Oxopropanoate; (S)-Lactaldehyde; Propanal; Acrylic acid; Methylglyoxal; Propane-1,2-diol; (S)-Methylmalonyl-CoA; Propynoate; Lactoyl-CoA; Propenoyl-CoA; 3-Hydroxypropanoate; (R)-Methylmalonyl-CoA; Methylmalonate; 2-Methylcitrate; beta-Alanyl-CoA; Propanoyl phosphate; (Z)-But-2-ene-1,2,3-tricarboxylate; (2S,3R)-3-Hydroxybutane-1,2,3-tricarboxylate; Hydroxyacetone; 3-Hydroxypropionyl-CoA; Propane-1-ol; Propionyladenylate; 2-Hydroxybutanoic acid; 3-Oxopropionyl-CoA; (S)-Methylmalonate semialdehyde; Enzyme N6-(lipoyl)lysine; Enzyme N6-(dihydrolipoyl)lysine; 2-(alpha-Hydroxypropyl)thiamine diphosphate; Enzyme N6-(S-propyldihydrolipoyl)lysine; 2-Methyl-trans-aconitate

## Related pathways
- Glycolysis / Gluconeogenesis; Citrate cycle (TCA cycle); Glycine, serine and threonine metabolism; Cysteine and methionine metabolism; Valine, leucine and isoleucine degradation; beta-Alanine metabolism; Pyruvate metabolism; C5-Branched dibasic acid metabolism; Pantothenate and CoA biosynthesis
